A KEGG organism pathway
Organism: Lysinibacillus sp. OF-1 (Prokaryotes > Bacteria > Bacilli > Lysinibacillus)
The steps and any description are KEGG's general ones. This genome's genes are matched to them by orthology.
Only part of this genome's gene assignments is listed here.

Reactions
L-Methionine => S-Adenosyl-L-methionine. Orthophosphate + Diphosphate + S-Adenosyl-L-methionine <=> ATP + L-Methionine + H2O (R00177, EC 2.5.1.6). Catalysed by S-adenosylmethionine synthetase: metK (NV349_17420).
3-Dehydroshikimate => 3,5-Dehydroshikimate. 3-Dehydroshikimate + NADP+ <=> 3,5-Dehydroshikimate + NADPH + H+ (R12885, EC 1.1.1.25). Catalysed by shikimate dehydrogenase: aroE (NV349_15365).

This pathway is Biosynthesis of various plant secondary metabolites - Lysinibacillus sp. OF-1.
KEGG pathway lyo00999
Class: Metabolism > Biosynthesis of other secondary metabolites
